One subsystem of Path2Models BMID000000141949, a genome-scale metabolic model of Methanocaldococcus infernus (strain DSM 11812 / JCM 15783 / ME): 6 reactions and 6 genes.
The model assigns no subsystems; reactions are grouped by the KEGG pathway of their KEGG reaction, so a group may be only a fragment of its pathway. Arrows are two-way because the pipeline did not curate directions.

reaction | equation | compartment | EC | gene rule | PMID
CDP-diacylglycerol:L-serine 3-phosphatidyltransferase | H(+) + CMP + 3-sn-phosphatidyl-L-serine <-> a CDP-diacylglycerol + L-serine | intracellular | 2.7.8.8 | pssA or MetaCyc_GHL3_476_MONOMER | -
sn-Glycerol-1-phosphate:NADP 2-oxidoreductase | H(+) + NADPH + glycerone phosphate <-> sn-glycerol 1-phosphate(2-) + NADP(+) | intracellular | 1.1.1.261 | MetaCyc_GHL3_514_MONOMER | -
Geranylgeranyl diphosphate:sn-glyceryl phosphate geranylgeranyltransferase | diphosphate(3-) + sn-3-O-(geranylgeranyl)glycerol 1-phosphate(2-) <-> sn-glycerol 1-phosphate(2-) + Geranylgeranyl diphosphate | intracellular | 2.5.1.41 | MetaCyc_GHL3_754_MONOMER | -
Geranylgeranyl diphosphate:sn-3-O-(geranylgeranyl)glycerol 1-phosphate geranylgeranyltransferase | Geranylgeranyl diphosphate + sn-3-O-(geranylgeranyl)glycerol 1-phosphate(2-) <-> diphosphate(3-) + 2,3-bis-O-(geranylgeranyl)glycerol 1-phosphate(2-) | intracellular | 2.5.1.42 | MetaCyc_GHL3_1290_MONOMER | -
CTP:2,3-bis-O-(geranylgeranyl)-sn-glycerol-1-phosphate cytidylyltransferase | H(+) + diphosphate(3-) + CDP-2,3-bis-O-(geranylgeranyl)-sn-glycerol <-> H(+) + 2,3-bis-O-(geranylgeranyl)glycerol 1-phosphate(2-) + CTP(3-) | intracellular | 2.7.7.67 | - | -
Phosphatidylglycerophosphate phosphohydrolase | H2O + 3-(3-sn-phosphatidyl)-sn-glycerol 1-phosphate <-> sn-glycerol 3-phosphate(2-) + phosphate | intracellular | 3.1.3.27 | MetaCyc_GHL3_96_MONOMER | -

Subsystem: Glycerophospholipid metabolism